ethylene glycol biosynthesis (engineered) in an organism or community that the file does not name
Subsystem of GCA_036503815.1 (dienerlab/2026_strain_course), a genome-scale metabolic model of an organism or community that the file does not name. It holds 5 reactions and 13 genes.

- NADP + Ethanol <=> H+ + NADPH + Acetaldehyde in the cytosol. Ethanol:NADP+ oxidoreductase (EC 1.1.1.2), encoded by AP027764_1_130 or AP027764_1_1364 or AP027764_1_2096 or AP027764_1_2605 or AP027764_1_3487 or AP027764_1_3613 or AP027764_1_3994 or AP027764_1_744 or AP027764_1_745 or AP027764_1_753 or AP027764_1_988.
- NADP + Glycerol <=> H+ + NADPH + D-Glyceraldehyde in the cytosol. Glycerol:NADP+ oxidoreductase (EC 1.1.1.21), encoded by AP027764_1_130 or AP027764_1_1364 or AP027764_1_2096 or AP027764_1_2605 or AP027764_1_3393 or AP027764_1_3487 or AP027764_1_3513 or AP027764_1_3613 or AP027764_1_3994 or AP027764_1_744 or AP027764_1_745 or AP027764_1_753 or AP027764_1_988.
- NADPH + Mevaldate => NADP + Mevalonic acid in the cytosol. (R)-Mevalonate:NADP+ oxidoreductase (EC 1.1.1.2), encoded by AP027764_1_130 or AP027764_1_1364 or AP027764_1_2096 or AP027764_1_2605 or AP027764_1_3487 or AP027764_1_3613 or AP027764_1_3994 or AP027764_1_744 or AP027764_1_745 or AP027764_1_753 or AP027764_1_988.
- NADP + Tryptophol <=> H+ + NADPH + Indoleacetaldehyde in the cytosol. indole-3-ethanol:NADP+ oxidoreductase (EC 1.1.1.2), encoded by AP027764_1_130 or AP027764_1_1364 or AP027764_1_2096 or AP027764_1_2605 or AP027764_1_3487 or AP027764_1_3613 or AP027764_1_3994 or AP027764_1_744 or AP027764_1_745 or AP027764_1_753 or AP027764_1_988.
- NADP + 6-Hydroxyhexanoate <=> H+ + NADPH + 6-Oxohexanoate in the cytosol. 6-Hydroxyhexanoate:NADP+ oxidoreductase (EC 1.1.1.2), encoded by AP027764_1_130 or AP027764_1_1364 or AP027764_1_2096 or AP027764_1_2605 or AP027764_1_3487 or AP027764_1_3613 or AP027764_1_3994 or AP027764_1_744 or AP027764_1_745 or AP027764_1_753 or AP027764_1_988.

Genes: AP027764_1_130, AP027764_1_1364, AP027764_1_2096, AP027764_1_2605, AP027764_1_3487, AP027764_1_3613, AP027764_1_3994, AP027764_1_744, AP027764_1_745, AP027764_1_753, AP027764_1_988, AP027764_1_3393, AP027764_1_3513